A KEGG organism pathway
Organism: Serratia liquefaciens (Prokaryotes > Bacteria > Enterobacteria > Serratia)
The steps and any description are KEGG's general ones. This genome's genes are matched to them by orthology.
Only part of this genome's gene assignments is listed here.

Reaction sequence 1:
1. beta-D-Glucose 6-phosphate => D-Glucono-1,5-lactone 6-phosphate. beta-D-Glucose 6-phosphate + NADP+ <=> D-Glucono-1,5-lactone 6-phosphate + NADPH + H+ (R02736, EC 1.1.1.363, 1.1.1.49). Catalysed by glucose-6-phosphate 1-dehydrogenase: M495_13895. Alternatively: beta-D-Glucose 6-phosphate + NAD+ <=> D-Glucono-1,5-lactone 6-phosphate + NADH + H+ (R10907, EC 1.1.1.363, 1.1.1.388). Catalysed by glucose-6-phosphate 1-dehydrogenase: M495_13895; NAD+ dependent glucose-6-phosphate dehydrogenase: M495_00425.
2. D-Glucono-1,5-lactone 6-phosphate => 6-Phospho-D-gluconate. D-Glucono-1,5-lactone 6-phosphate + H2O <=> 6-Phospho-D-gluconate (R02035, EC 3.1.1.31). Catalysed by 6-phosphogluconolactonase: M495_05930, M495_22040.
3. 6-Phospho-D-gluconate => D-Ribulose 5-phosphate. 6-Phospho-D-gluconate + NADP+ <=> D-Ribulose 5-phosphate + CO2 + NADPH + H+ (R01528, EC 1.1.1.44). Catalysed by 6-phosphogluconate dehydrogenase: M495_07585. Alternatively: 6-Phospho-D-gluconate + NAD+ <=> D-Ribulose 5-phosphate + CO2 + NADH + H+ (R10221, EC 1.1.1.343). Catalysed by 6-phosphogluconate dehydrogenase: M495_07585.
4. D-Ribulose 5-phosphate <=> D-Xylulose 5-phosphate (R01529, EC 5.1.3.1). Catalysed by ribulose-phosphate 3-epimerase: M495_23195.
5. From the product of step 3: D-Ribulose 5-phosphate <=> D-Ribose 5-phosphate. D-Ribose 5-phosphate <=> D-Ribulose 5-phosphate (R01056, EC 5.3.1.6). Catalysed by ribose 5-phosphate isomerase A: M495_20490.
6. D-Ribose 5-phosphate + D-Xylulose 5-phosphate <=> Sedoheptulose 7-phosphate + D-Glyceraldehyde 3-phosphate. Sedoheptulose 7-phosphate + D-Glyceraldehyde 3-phosphate <=> D-Ribose 5-phosphate + D-Xylulose 5-phosphate (R01641, EC 2.2.1.1). Catalysed by transketolase: M495_17945, M495_20650.
7. Sedoheptulose 7-phosphate + D-Glyceraldehyde 3-phosphate <=> D-Erythrose 4-phosphate + D-Fructose 6-phosphate (R08575, EC 2.2.1.2). Catalysed by transaldolase: M495_02800, M495_17940.
8. D-Erythrose 4-phosphate + D-Xylulose 5-phosphate <=> D-Fructose 6-phosphate + D-Glyceraldehyde 3-phosphate. D-Fructose 6-phosphate + D-Glyceraldehyde 3-phosphate <=> D-Erythrose 4-phosphate + D-Xylulose 5-phosphate (R01067, EC 2.2.1.1). Catalysed by transketolase: M495_17945, M495_20650.
9. D-Fructose 6-phosphate <=> alpha-D-Glucose 6-phosphate. alpha-D-Glucose 6-phosphate <=> D-Fructose 6-phosphate (R13199, EC 5.3.1.9). Catalysed by glucose-6-phosphate isomerase: pgi (M495_22545); glucose-6-phosphate isomerase, archaeal: M495_21495, M495_21500.
10. alpha-D-Glucose 6-phosphate <=> beta-D-Glucose 6-phosphate (R02739, EC 5.3.1.9). Catalysed by glucose-6-phosphate isomerase: pgi; glucose-6-phosphate isomerase, archaeal: M495_21495, M495_21500.

Reaction sequence 2:
1. alpha-D-Glucose => alpha-D-Glucose 6-phosphate. ATP + alpha-D-Glucose <=> ADP + alpha-D-Glucose 6-phosphate (R01786, EC 2.7.1.2). Catalysed by glucokinase: glk (M495_17520).
2. alpha-D-Glucose 6-phosphate <=> D-Fructose 6-phosphate. Reaction R13199 (pgi, M495_21495, M495_21500), as in step 9 of reaction sequence 1.
3. D-Fructose 6-phosphate => D-Fructose 1,6-bisphosphate. ATP + D-Fructose 6-phosphate <=> ADP + D-Fructose 1,6-bisphosphate (R00756, EC 2.7.1.11). Catalysed by 6-phosphofructokinase 1: M495_11235, M495_24125.
4. D-Fructose 1,6-bisphosphate <=> Glycerone phosphate + D-Glyceraldehyde 3-phosphate (R01068, EC 4.1.2.13). Catalysed by fructose-bisphosphate aldolase, class II: M495_04425, M495_11220, M495_20590; fructose-bisphosphate aldolase, class I: M495_18365.
5. Glycerone phosphate <=> D-Glyceraldehyde 3-phosphate. D-Glyceraldehyde 3-phosphate <=> Glycerone phosphate (R01015, EC 5.3.1.1). Catalysed by triosephosphate isomerase (TIM): M495_24115.
6. D-Glyceraldehyde 3-phosphate <=> 3-Phospho-D-glyceroyl phosphate. D-Glyceraldehyde 3-phosphate + Orthophosphate + NAD+ <=> 3-Phospho-D-glyceroyl phosphate + NADH + H+ (R01061, EC 1.2.1.12). Catalysed by glyceraldehyde 3-phosphate dehydrogenase (phosphorylating): M495_13680, M495_16010.
7. 3-Phospho-D-glyceroyl phosphate <=> 3-Phospho-D-glycerate. ATP + 3-Phospho-D-glycerate <=> ADP + 3-Phospho-D-glyceroyl phosphate (R01512, EC 2.7.2.3). Catalysed by phosphoglycerate kinase: M495_20595.
8. 3-Phospho-D-glycerate <=> 2-Phospho-D-glycerate. 2-Phospho-D-glycerate <=> 3-Phospho-D-glycerate (R01518, EC 5.4.2.11, 5.4.2.12). Catalysed by 2,3-bisphosphoglycerate-dependent phosphoglycerate mutase: gpmA (M495_05835); 2,3-bisphosphoglycerate-independent phosphoglycerate mutase: M495_24185; 2,3-bisphosphoglycerate-dependent phosphoglycerate mutase: M495_02750.
9. 2-Phospho-D-glycerate <=> Phosphoenolpyruvate. 2-Phospho-D-glycerate <=> Phosphoenolpyruvate + H2O (R00658, EC 4.2.1.11). Catalysed by enolase 1/2/3: eno (M495_03340).
10. Phosphoenolpyruvate => Pyruvate. ATP + Pyruvate <=> ADP + Phosphoenolpyruvate (R00200, EC 2.7.1.40). Catalysed by pyruvate kinase: M495_10850, M495_13905.

Reaction sequence 3:
1. Acetyl-CoA + Oxaloacetate <=> Citrate. Citrate + CoA <=> Acetyl-CoA + H2O + Oxaloacetate (R00351, EC 2.3.3.1). Catalysed by citrate synthase: gltA (M495_05680).
2. Citrate => Isocitrate. Citrate <=> cis-Aconitate + H2O (R01325, EC 4.2.1.3). Catalysed by aconitate hydratase: M495_13250; aconitate hydratase 2 / 2-methylisocitrate dehydratase: M495_20890. Then: Isocitrate <=> cis-Aconitate + H2O (R01900, EC 4.2.1.3). Catalysed by aconitate hydratase: M495_13250; aconitate hydratase 2 / 2-methylisocitrate dehydratase: M495_20890. Alternatively: Citrate <=> Isocitrate (R01324, EC 4.2.1.3). Catalysed by aconitate hydratase: M495_13250; aconitate hydratase 2 / 2-methylisocitrate dehydratase: M495_20890.
3. Isocitrate => 2-Oxoglutarate. Isocitrate + NADP+ <=> Oxalosuccinate + NADPH + H+ (R01899, EC 1.1.1.42). Catalysed by isocitrate dehydrogenase: M495_09920. Then: Oxalosuccinate <=> 2-Oxoglutarate + CO2 (R00268, EC 1.1.1.42). Catalysed by isocitrate dehydrogenase: M495_09920. Alternatively: Isocitrate + NADP+ <=> 2-Oxoglutarate + CO2 + NADPH + H+ (R00267, EC 1.1.1.42). Catalysed by isocitrate dehydrogenase: M495_09920.
4. 2-Oxoglutarate + Enzyme N6-(lipoyl)lysine => [Dihydrolipoyllysine-residue succinyltransferase] S-succinyldihydrolipoyllysine. 2-Oxoglutarate + Thiamin diphosphate <=> 3-Carboxy-1-hydroxypropyl-ThPP + CO2 (R00621, EC 1.2.4.2). Catalysed by 2-oxoglutarate dehydrogenase E1 component: M495_05705. Then: 3-Carboxy-1-hydroxypropyl-ThPP + Enzyme N6-(lipoyl)lysine <=> [Dihydrolipoyllysine-residue succinyltransferase] S-succinyldihydrolipoyllysine + Thiamin diphosphate (R03316, EC 1.2.4.2). Catalysed by 2-oxoglutarate dehydrogenase E1 component: M495_05705. Alternatively: 2-Oxoglutarate + Enzyme N6-(lipoyl)lysine <=> [Dihydrolipoyllysine-residue succinyltransferase] S-succinyldihydrolipoyllysine + CO2 (R01700, EC 1.2.4.2). Catalysed by 2-oxoglutarate dehydrogenase E1 component: M495_05705.
5. [Dihydrolipoyllysine-residue succinyltransferase] S-succinyldihydrolipoyllysine => Succinyl-CoA + Enzyme N6-(dihydrolipoyl)lysine. Succinyl-CoA + Enzyme N6-(dihydrolipoyl)lysine <=> CoA + [Dihydrolipoyllysine-residue succinyltransferase] S-succinyldihydrolipoyllysine (R02570, EC 2.3.1.61). Catalysed by 2-oxoglutarate dehydrogenase E2 component (dihydrolipoamide succinyltransferase): M495_05710.
6. Enzyme N6-(dihydrolipoyl)lysine => Enzyme N6-(lipoyl)lysine. Enzyme N6-(dihydrolipoyl)lysine + NAD+ <=> Enzyme N6-(lipoyl)lysine + NADH + H+ (R07618, EC 1.8.1.4). Catalysed by dihydrolipoyl dehydrogenase: M495_20900, M495_23960.
7. Succinyl-CoA <=> Succinate. ATP + Succinate + CoA <=> ADP + Orthophosphate + Succinyl-CoA (R00405, EC 6.2.1.5). Catalysed by succinyl-CoA synthetase alpha subunit: M495_05720; succinyl-CoA synthetase beta subunit: sucC (M495_05715).
8. Succinate <=> Fumarate. Quinone + Succinate <=> Hydroquinone + Fumarate (R02164, EC 1.3.5.1). Catalysed by succinate dehydrogenase flavoprotein subunit: sdhA (M495_05695); succinate dehydrogenase iron-sulfur subunit: sdhB (M495_05700); succinate dehydrogenase cytochrome b subunit: sdhC (M495_05685); succinate dehydrogenase membrane anchor subunit: sdhD (M495_05690); succinate dehydrogenase flavoprotein subunit: M495_01405; succinate dehydrogenase iron-sulfur subunit: M495_01400; succinate dehydrogenase subunit D: M495_01390.
9. Fumarate <=> (S)-Malate. (S)-Malate <=> Fumarate + H2O (R01082, EC 4.2.1.2). Catalysed by fumarate hydratase, class I: M495_20955; fumarate hydratase, class II: fumC (M495_11330).
10. (S)-Malate => Oxaloacetate. (S)-Malate + NAD+ <=> Oxaloacetate + NADH + H+ (R00342, EC 1.1.1.37). Catalysed by malate dehydrogenase: M495_01670. Alternatively: (S)-Malate + Quinone <=> Oxaloacetate + Hydroquinone (R00361, EC 1.1.5.4). Catalysed by malate dehydrogenase (quinone): M495_07185.

Reaction sequence 4:
1. Acetyl-CoA + Oxaloacetate <=> Citrate. Reaction R00351 (gltA), as in step 1 of reaction sequence 3.
2. Citrate => cis-Aconitate. Reaction R01325 (M495_13250, M495_20890), as in step 2 of reaction sequence 3.
3. cis-Aconitate => Isocitrate. Reaction R01900 (M495_13250, M495_20890), as in step 2 of reaction sequence 3.
4. Isocitrate => Glyoxylate. Isocitrate <=> Succinate + Glyoxylate (R00479, EC 4.1.3.1). Catalysed by isocitrate/methylisocitrate lyase: M495_22695.
5. Acetyl-CoA + Glyoxylate <=> (S)-Malate. (S)-Malate + CoA <=> Acetyl-CoA + H2O + Glyoxylate (R00472, EC 2.3.3.9). Catalysed by malate synthase: M495_22700.
6. (S)-Malate <=> Oxaloacetate. Reaction R00342 (M495_01670), as in step 10 of reaction sequence 3.

Reaction sequence 5:
1. beta-D-Glucose 6-phosphate => D-Glucono-1,5-lactone 6-phosphate. Reaction R02736 (M495_13895), as in step 1 of reaction sequence 1.
2. D-Glucono-1,5-lactone 6-phosphate => 6-Phospho-D-gluconate. Reaction R02035 (M495_05930, M495_22040), as in step 2 of reaction sequence 1.
3. 6-Phospho-D-gluconate => 2-Dehydro-3-deoxy-6-phospho-D-gluconate. 6-Phospho-D-gluconate <=> 2-Dehydro-3-deoxy-6-phospho-D-gluconate + H2O (R02036, EC 4.2.1.12). Catalysed by phosphogluconate dehydratase: M495_22680.
4. 2-Dehydro-3-deoxy-6-phospho-D-gluconate <=> D-Glyceraldehyde 3-phosphate + Pyruvate (R05605, EC 4.1.2.14). Catalysed by 2-dehydro-3-deoxyphosphogluconate aldolase / (4S)-4-hydroxy-2-oxoglutarate aldolase: M495_13890, M495_22685.

Reaction sequence 6:
1. Glycine + Lipoylprotein <=> [Protein]-S8-aminomethyldihydrolipoyllysine + CO2 (R03425, EC 1.4.4.2). Catalysed by glycine cleavage system P protein (glycine dehydrogenase): M495_20440.
2. [Protein]-S8-aminomethyldihydrolipoyllysine + Tetrahydrofolate <=> Dihydrolipoylprotein + 5,10-Methylenetetrahydrofolate + Ammonia (R04125, EC 2.1.2.10). Catalysed by glycine cleavage system T protein (aminomethyltransferase): gcvT (M495_20450).
3. Dihydrolipoylprotein => Lipoylprotein. Dihydrolipoylprotein + NAD+ <=> Lipoylprotein + NADH + H+ (R03815, EC 1.8.1.4). Catalysed by dihydrolipoyl dehydrogenase: M495_20900, M495_23960.
4. From the substrate of step 2: Glycine + Tetrahydrofolate => Ammonia + 5,10-Methylenetetrahydrofolate. Glycine + Tetrahydrofolate + NAD+ <=> 5,10-Methylenetetrahydrofolate + Ammonia + CO2 + NADH + H+ (R01221, EC 1.4.1.27). Catalysed by glycine cleavage system P protein (glycine dehydrogenase): M495_20440; dihydrolipoyl dehydrogenase: M495_20900, M495_23960; glycine cleavage system T protein (aminomethyltransferase): gcvT; glycine cleavage system H protein: M495_20445.

Reaction sequence 7:
1. 3-Phospho-D-glycerate => 3-Phosphonooxypyruvate. 3-Phospho-D-glycerate + NAD+ <=> 3-Phosphonooxypyruvate + NADH + H+ (R01513, EC 1.1.1.95). Catalysed by D-3-phosphoglycerate dehydrogenase / 2-oxoglutarate reductase: M495_12425, M495_20485.
2. 3-Phosphonooxypyruvate => O-Phospho-L-serine. O-Phospho-L-serine + 2-Oxoglutarate <=> 3-Phosphonooxypyruvate + L-Glutamate (R04173, EC 2.6.1.52). Catalysed by phosphoserine aminotransferase: M495_08040.
3. O-Phospho-L-serine => L-Serine. O-Phospho-L-serine + H2O <=> L-Serine + Orthophosphate (R00582, EC 3.1.3.3). Catalysed by phosphoserine phosphatase: serB (M495_02690).

Reaction sequence 8:
1. Pyruvate + Thiamin diphosphate => 2-(alpha-Hydroxyethyl)thiamine diphosphate. Pyruvate + Thiamin diphosphate <=> 2-(alpha-Hydroxyethyl)thiamine diphosphate + CO2 (R00014, EC 1.2.4.1). Catalysed by pyruvate dehydrogenase E1 component: aceE (M495_20910).
2. 2-(alpha-Hydroxyethyl)thiamine diphosphate + Enzyme N6-(lipoyl)lysine <=> [Dihydrolipoyllysine-residue acetyltransferase] S-acetyldihydrolipoyllysine + Thiamin diphosphate (R03270, EC 1.2.4.1). Catalysed by pyruvate dehydrogenase E1 component: aceE.
3. [Dihydrolipoyllysine-residue acetyltransferase] S-acetyldihydrolipoyllysine => Acetyl-CoA + Enzyme N6-(dihydrolipoyl)lysine. Acetyl-CoA + Enzyme N6-(dihydrolipoyl)lysine <=> CoA + [Dihydrolipoyllysine-residue acetyltransferase] S-acetyldihydrolipoyllysine (R02569, EC 2.3.1.12). Catalysed by pyruvate dehydrogenase E2 component (dihydrolipoyllysine-residue acetyltransferase): aceF (M495_20905).
- Alternative to steps 1-3: Pyruvate => Acetyl-CoA. Pyruvate + CoA + NAD+ <=> Acetyl-CoA + CO2 + NADH + H+ (R00209, EC 1.2.1.104). Catalysed by pyruvate dehydrogenase E1 component: aceE; dihydrolipoyl dehydrogenase: M495_20900, M495_23960; pyruvate dehydrogenase E2 component (dihydrolipoyllysine-residue acetyltransferase): aceF. Alternatively: 2 Reduced ferredoxin + Acetyl-CoA + CO2 + 2 H+ <=> 2 Oxidized ferredoxin + Pyruvate + CoA (R01196, EC 1.2.7.1). Catalysed by pyruvate-ferredoxin/flavodoxin oxidoreductase: M495_12970. Alternatively: Pyruvate + CoA + Oxidized flavodoxin <=> Acetyl-CoA + CO2 + Reduced flavodoxin (R10866, EC 1.2.8.1). Catalysed by pyruvate-ferredoxin/flavodoxin oxidoreductase: M495_12970.
4. Enzyme N6-(dihydrolipoyl)lysine => Enzyme N6-(lipoyl)lysine. Reaction R07618 (M495_20900, M495_23960), as in step 6 of reaction sequence 3.

Reaction sequence 9:
1. Acetyl-CoA <=> Acetyl phosphate. Acetyl-CoA + Orthophosphate <=> CoA + Acetyl phosphate (R00230, EC 2.3.1.8). Catalysed by phosphate acetyltransferase: M495_17045.
2. Acetyl phosphate <=> Acetate. ATP + Acetate <=> ADP + Acetyl phosphate (R00315, EC 2.7.2.1). Catalysed by acetate kinase: M495_17040.

Reaction sequence 10 (genes listed for only part of it):
1. CO2 + D-Ribulose 1,5-bisphosphate => 3-Phospho-D-glycerate. Reaction R00024.
2. 3-Phospho-D-glycerate <=> 3-Phospho-D-glyceroyl phosphate. Reaction R01512 (M495_20595), as in step 7 of reaction sequence 2.
3. 3-Phospho-D-glyceroyl phosphate <=> D-Glyceraldehyde 3-phosphate. Reaction R01061 (M495_13680, M495_16010), as in step 6 of reaction sequence 2.
4. D-Glyceraldehyde 3-phosphate <=> Glycerone phosphate. Reaction R01015 (M495_24115), as in step 5 of reaction sequence 2.
5. D-Glyceraldehyde 3-phosphate + Glycerone phosphate <=> D-Fructose 1,6-bisphosphate. Reaction R01068 (M495_04425, M495_11220, M495_20590, M495_18365), as in step 4 of reaction sequence 2.
6. D-Fructose 1,6-bisphosphate => D-Fructose 6-phosphate. D-Fructose 1,6-bisphosphate + H2O <=> D-Fructose 6-phosphate + Orthophosphate (R00762, EC 3.1.3.11). Catalysed by fructose-1,6-bisphosphatase II: M495_24080; fructose-1,6-bisphosphatase I: M495_01645.
7. D-Fructose 6-phosphate + D-Glyceraldehyde 3-phosphate <=> D-Erythrose 4-phosphate + D-Xylulose 5-phosphate. Reaction R01067 (M495_17945, M495_20650), as in step 8 of reaction sequence 1.
8. D-Erythrose 4-phosphate + Glycerone phosphate => Sedoheptulose 1,7-bisphosphate. Sedoheptulose 1,7-bisphosphate <=> Glycerone phosphate + D-Erythrose 4-phosphate (R01829, EC 4.1.2.13). Catalysed by fructose-bisphosphate aldolase, class II: M495_04425, M495_11220, M495_20590; fructose-bisphosphate aldolase, class I: M495_18365.
9. From the product of step 7: D-Erythrose 4-phosphate + D-Fructose 6-phosphate <=> Sedoheptulose 7-phosphate + D-Glyceraldehyde 3-phosphate. Reaction R08575 (M495_02800, M495_17940), as in step 7 of reaction sequence 1.
10. From the product of step 8: Sedoheptulose 1,7-bisphosphate => Sedoheptulose 7-phosphate. Reaction R01845.
11. Sedoheptulose 7-phosphate + D-Glyceraldehyde 3-phosphate <=> D-Ribose 5-phosphate + D-Xylulose 5-phosphate. Reaction R01641 (M495_17945, M495_20650), as in step 6 of reaction sequence 1.
12. D-Ribose 5-phosphate <=> D-Ribulose 5-phosphate. Reaction R01056 (M495_20490), as in step 5 of reaction sequence 1.
13. From the product of step 11: D-Xylulose 5-phosphate <=> D-Ribulose 5-phosphate. Reaction R01529 (M495_23195), as in step 4 of reaction sequence 1.
14. D-Ribulose 5-phosphate => D-Ribulose 1,5-bisphosphate. ATP + D-Ribulose 5-phosphate <=> ADP + D-Ribulose 1,5-bisphosphate (R01523, EC 2.7.1.19). Catalysed by phosphoribulokinase: M495_23085.

Reaction sequence 11 (genes listed for only part of it):
1. Acetyl-CoA <=> Pyruvate. Reaction R01196 (M495_12970), as in the alternative to steps 1-3 of reaction sequence 8. Alternatively: Reaction R10866 (M495_12970), as in the alternative to steps 1-3 of reaction sequence 8.
2. Pyruvate => Phosphoenolpyruvate. ATP + Pyruvate + H2O <=> AMP + Phosphoenolpyruvate + Orthophosphate (R00199, EC 2.7.9.2). Catalysed by pyruvate, water dikinase: M495_10780.
3. Phosphoenolpyruvate => Oxaloacetate. Orthophosphate + Oxaloacetate <=> H2O + Phosphoenolpyruvate + CO2 (R00345, EC 4.1.1.31). Catalysed by phosphoenolpyruvate carboxylase: M495_24000.
4. Oxaloacetate <=> (S)-Malate. Reaction R00342 (M495_01670), as in step 10 of reaction sequence 3.
5. (S)-Malate <=> Fumarate. Reaction R01082 (M495_20955, fumC), as in step 9 of reaction sequence 3.
6. Fumarate <=> Succinate. Reaction R02164 (sdhA, sdhB, sdhC, sdhD, M495_01405, M495_01400, M495_01390), as in step 8 of reaction sequence 3.
7. Succinate <=> Succinyl-CoA. Reaction R00405 (M495_05720, sucC), as in step 7 of reaction sequence 3.
8. Succinyl-CoA <=> 2-Oxoglutarate. Reaction R01197.
9. 2-Oxoglutarate <=> Isocitrate. Reaction R00267 (M495_09920), as in step 3 of reaction sequence 3.
10. Isocitrate => cis-Aconitate. Reaction R01900 (M495_13250, M495_20890), as in step 2 of reaction sequence 3.
11. cis-Aconitate => Citrate. Reaction R01325 (M495_13250, M495_20890), as in step 2 of reaction sequence 3.
12. Citrate => (3S)-Citryl-CoA. Reaction R01322.
13. (3S)-Citryl-CoA => Oxaloacetate + Acetyl-CoA. Reaction R00354.

Further reactions:
- Acetyl-CoA => Malonyl-CoA. ATP + Acetyl-CoA + HCO3- <=> ADP + Orthophosphate + Malonyl-CoA (R00742, EC 6.4.1.2). Catalysed by acetyl-CoA carboxylase, biotin carboxylase subunit: M495_22250; acetyl-CoA carboxylase carboxyl transferase subunit alpha: M495_19670; acetyl-CoA carboxylase carboxyl transferase subunit beta: M495_17120.
- 3-Hydroxypropionyl-CoA => Propenoyl-CoA. 3-Hydroxypropionyl-CoA <=> Propenoyl-CoA + H2O (R03045, EC 4.2.1.17). Catalysed by 3-hydroxyacyl-CoA dehydrogenase / enoyl-CoA hydratase / 3-hydroxybutyryl-CoA epimerase: fadJ (M495_17330); 3-hydroxyacyl-CoA dehydrogenase / enoyl-CoA hydratase / 3-hydroxybutyryl-CoA epimerase / enoyl-CoA isomerase: fadB (M495_01165).
- Crotonoyl-CoA <=> (S)-3-Hydroxybutanoyl-CoA. (S)-3-Hydroxybutanoyl-CoA <=> Crotonoyl-CoA + H2O (R03026, EC 4.2.1.17). Catalysed by 3-hydroxyacyl-CoA dehydrogenase / enoyl-CoA hydratase / 3-hydroxybutyryl-CoA epimerase: fadJ; 3-hydroxyacyl-CoA dehydrogenase / enoyl-CoA hydratase / 3-hydroxybutyryl-CoA epimerase / enoyl-CoA isomerase: fadB.
- (S)-3-Hydroxybutanoyl-CoA <=> Acetoacetyl-CoA. (S)-3-Hydroxybutanoyl-CoA + NAD+ <=> Acetoacetyl-CoA + NADH + H+ (R01975, EC 1.1.1.35). Catalysed by 3-hydroxyacyl-CoA dehydrogenase / enoyl-CoA hydratase / 3-hydroxybutyryl-CoA epimerase: fadJ; 3-hydroxyacyl-CoA dehydrogenase / enoyl-CoA hydratase / 3-hydroxybutyryl-CoA epimerase / enoyl-CoA isomerase: fadB.
- Hydrogen peroxide => Oxygen. 2 Hydrogen peroxide <=> Oxygen + 2 H2O (R00009, EC 1.11.1.6). Catalysed by catalase: M495_16835.
- Glycine => L-Serine. 5,10-Methylenetetrahydrofolate + Glycine + H2O <=> Tetrahydrofolate + L-Serine (R00945, EC 2.1.2.1). Catalysed by glycine hydroxymethyltransferase: M495_18715.
- (S)-Malate <=> Pyruvate. (S)-Malate + NAD+ <=> Pyruvate + CO2 + NADH + H+ (R00214, EC 1.1.1.38). Catalysed by malate dehydrogenase (oxaloacetate-decarboxylating): M495_07355.
- Acetate => Acetyl-CoA. ATP + Acetate + CoA <=> AMP + Diphosphate + Acetyl-CoA (R00235, EC 6.2.1.1). Catalysed by acetyl-CoA synthetase: M495_01225.
- CO2 => Formate. CO2 + Hydrogen <=> Formate (R12754, EC 1.17.98.5). Catalysed by formate dehydrogenase (hydrogenase) / hydrogen-dependent carbon dioxide reductase: M495_12080.
- 10-Formyltetrahydrofolate => 5,10-Methenyltetrahydrofolate. 5,10-Methenyltetrahydrofolate + H2O <=> 10-Formyltetrahydrofolate + H+ (R01655, EC 3.5.4.9). Catalysed by methylenetetrahydrofolate dehydrogenase (NADP+) / methenyltetrahydrofolate cyclohydrolase: M495_05090.
- 5,10-Methenyltetrahydrofolate => 5,10-Methylenetetrahydrofolate. 5,10-Methylenetetrahydrofolate + NADP+ <=> 5,10-Methenyltetrahydrofolate + NADPH (R01220, EC 1.5.1.5). Catalysed by methylenetetrahydrofolate dehydrogenase (NADP+) / methenyltetrahydrofolate cyclohydrolase: M495_05090.
- 5,10-Methylenetetrahydrofolate => 5-Methyltetrahydrofolate. 5-Methyltetrahydrofolate + NAD+ <=> 5,10-Methylenetetrahydrofolate + NADH + H+ (R07168, EC 1.5.1.54). Catalysed by methylenetetrahydrofolate reductase (NADH): metF (M495_24005).
- 3-Oxopropanoate => Acetyl-CoA. 3-Oxopropanoate + CoA + NAD+ <=> Acetyl-CoA + CO2 + NADH + H+ (R00705, EC 1.2.1.18, 1.2.1.27). Catalysed by malonate-semialdehyde dehydrogenase (acetylating) / methylmalonate-semialdehyde dehydrogenase: M495_02380, M495_23495.
- 3-Oxopropanoate => Acetyl-CoA. 3-Oxopropanoate + CoA + NADP+ <=> Acetyl-CoA + CO2 + NADPH + H+ (R00706, EC 1.2.1.18). Catalysed by malonate-semialdehyde dehydrogenase (acetylating) / methylmalonate-semialdehyde dehydrogenase: M495_02380, M495_23495.
- 2-Dehydro-3-deoxy-D-gluconate => 2-Dehydro-3-deoxy-6-phospho-D-gluconate. ATP + 2-Dehydro-3-deoxy-D-gluconate <=> ADP + 2-Dehydro-3-deoxy-6-phospho-D-gluconate (R01541, EC 2.7.1.45). Catalysed by 2-dehydro-3-deoxygluconokinase: M495_00135, M495_23800.
- Oxaloacetate => Phosphoenolpyruvate. ATP + Oxaloacetate <=> ADP + Phosphoenolpyruvate + CO2 (R00341, EC 4.1.1.49). Catalysed by phosphoenolpyruvate carboxykinase (ATP): M495_10165, M495_23285.
- (S)-Malate <=> Pyruvate + CO2. (S)-Malate + NADP+ <=> Pyruvate + CO2 + NADPH + H+ (R00216, EC 1.1.1.40). Catalysed by malate dehydrogenase (oxaloacetate-decarboxylating)(NADP+): M495_17890.
- O-Acetyl-L-serine + Hydrogen sulfide => L-Cysteine. O-Acetyl-L-serine + Hydrogen sulfide <=> L-Cysteine + Acetate (R00897, EC 2.5.1.47). Catalysed by cysteine synthase: M495_04750, M495_17750.
- D-Ribose 5-phosphate <=> 5-Phospho-alpha-D-ribose 1-diphosphate. ATP + D-Ribose 5-phosphate <=> AMP + 5-Phospho-alpha-D-ribose 1-diphosphate (R01049, EC 2.7.6.1). Catalysed by ribose-phosphate pyrophosphokinase: M495_09725.
- 2-Oxoglutarate <=> L-Glutamate. L-Glutamate + NADP+ + H2O <=> 2-Oxoglutarate + Ammonia + NADPH + H+ (R00248, EC 1.4.1.3). Catalysed by glutamate dehydrogenase (NAD(P)+): M495_12295.
- (Z)-But-2-ene-1,2,3-tricarboxylate <=> (2S,3R)-3-Hydroxybutane-1,2,3-tricarboxylate. (2S,3R)-3-Hydroxybutane-1,2,3-tricarboxylate <=> (Z)-But-2-ene-1,2,3-tricarboxylate + H2O (R04425, EC 4.2.1.99). Catalysed by aconitate hydratase 2 / 2-methylisocitrate dehydratase: M495_20890; aconitate hydratase A / 2-methylisocitrate dehydratase: M495_13250.
- Crotonoyl-CoA => Butanoyl-CoA. Butanoyl-CoA + NAD+ <=> Crotonoyl-CoA + NADH + H+ (R01171, EC 1.3.1.44). Catalysed by enoyl-[acyl-carrier protein] reductase / trans-2-enoyl-CoA reductase (NAD+): M495_09440.
- (S)-3-Hydroxybutanoyl-CoA <=> Acetoacetyl-CoA. (S)-3-Hydroxybutanoyl-CoA + NADP+ <=> Acetoacetyl-CoA + NADPH + H+ (R01976, EC 1.1.1.157). Catalysed by 3-hydroxybutyryl-CoA dehydrogenase: M495_08525, M495_15705.
- 2-Oxoglutarate => Succinyl-CoA. 2-Oxoglutarate + CoA + NAD+ <=> Succinyl-CoA + CO2 + NADH + H+ (R08549, EC 1.2.1.105). Catalysed by 2-oxoglutarate dehydrogenase E1 component: M495_05705; dihydrolipoyl dehydrogenase: M495_20900, M495_23960; 2-oxoglutarate dehydrogenase E2 component (dihydrolipoamide succinyltransferase): M495_05710.
- alpha-D-Glucose 6-phosphate <=> beta-D-Fructose 6-phosphate (R02740, EC 5.3.1.9). Catalysed by glucose-6-phosphate isomerase: pgi; glucose-6-phosphate isomerase, archaeal: M495_21495, M495_21500.
- L-Serine => Ammonia + Pyruvate. L-Serine <=> Pyruvate + Ammonia (R00220, EC 4.3.1.17, 4.3.1.19). Catalysed by L-serine dehydratase: M495_07700, M495_14120; threonine dehydratase: M495_00035, M495_07745, M495_23820.
- Formate => CO2. Formate + NAD+ <=> H+ + CO2 + NADH (R00519, EC 1.17.1.9). Catalysed by formate dehydrogenase major subunit: M495_00250, M495_00255; formate dehydrogenase iron-sulfur subunit: M495_00260; formate dehydrogenase subunit gamma: M495_00265.
- D-Gluconic acid => 6-Phospho-D-gluconate. ATP + D-Gluconic acid <=> ADP + 6-Phospho-D-gluconate (R01737, EC 2.7.1.12). Catalysed by gluconokinase: gntK (M495_22670), gntK (M495_23430).
- Formaldehyde => Formate. S-Formylglutathione + H2O <=> Formate + Glutathione (R00527, EC 3.1.2.12). Catalysed by S-formylglutathione hydrolase: M495_07300.
- Formaldehyde => Formate. S-(Hydroxymethyl)glutathione + NAD+ <=> S-Formylglutathione + NADH + H+ (R06983, EC 1.1.1.284). Catalysed by S-(hydroxymethyl)glutathione dehydrogenase / alcohol dehydrogenase: M495_07305.
- D-Glucono-1,5-lactone => D-Gluconic acid. D-Glucono-1,5-lactone + H2O <=> D-Gluconic acid (R01519, EC 3.1.1.17). Catalysed by gluconolactonase: M495_20530.

Name of this pathway: Carbon metabolism - Serratia liquefaciens
KEGG pathway slq01200
Class: Pathway map

Modules complete in this genome:
- Serine biosynthesis, glycerate-3P => serine (M00020)
- Citrate cycle, first carbon oxidation, oxaloacetate => 2-oxoglutarate (M00010)
- Citrate cycle, second carbon oxidation, 2-oxoglutarate => oxaloacetate (M00011)
- Glyoxylate cycle (M00012)
- Glycolysis, core module involving three-carbon compounds (M00002)
- Pentose phosphate pathway (Pentose phosphate cycle) (M00004)
- PRPP biosynthesis, ribose-5P => PRPP (M00005)
- Pentose phosphate pathway, oxidative phase, glucose-6P => ribulose-5P (M00006)
- Glycolysis (Embden-Meyerhof pathway), glucose => pyruvate (M00001)
- Pentose phosphate pathway, non-oxidative phase, fructose-6P => ribose-5P (M00007)
- Entner-Doudoroff pathway, glucose-6P => glyceraldehyde-3P + pyruvate (M00008)
- Citrate cycle (TCA cycle, Krebs cycle) (M00009)
- Glycine cleavage system (M00621)
- Phosphate acetyltransferase-acetate kinase pathway, acetyl-CoA => acetate (M00579)
- CAM (Crassulacean acid metabolism), dark (M00168)
- Pyruvate oxidation, pyruvate => acetyl-CoA (M00307)
